Pentose and glucuronate interconversions in Levilactobacillus brevis
Subsystem of Lactobacillus brevis strain JK09-- (Tjmoutinho/Lactobacillus), a genome-scale metabolic model of Levilactobacillus brevis. It holds 15 reactions and 25 genes.
The model file names no subsystems; reactions are grouped by the subsystem or pathway that their identifiers have in BiGG, VMH, KEGG or MetaCyc, so a group may be only a fragment of its pathway.

reaction | equation | compartment | EC | gene rule | PMID
ATP:D-ribulose 5-phosphotransferase | ATP + D-Ribulose <-> ADP + H+ + D-Ribulose5-phosphate | cytosol | 2.7.1.16, 2.7.1.47 | 1580_._132_._peg_._1791 or 1580_._132_._peg_._1473 | -
D-xylose aldose-ketose-isomerase | Xylose <-> D-Lyxulose | cytosol | 5.3.1.5 | 1580_._132_._peg_._2274 or 1580_._132_._peg_._1439 | -
ATP:D-xylulose 5-phosphotransferase | ATP + D-Lyxulose <-> ADP + H+ + D-Xylulose5-phosphate | cytosol | 2.7.1.17 | 1580_._132_._peg_._2275 or 1580_._132_._peg_._380 | -
L-ribulose-5-phosphate 4-epimerase | L-ribulose-5-phosphate <-> D-Xylulose5-phosphate | cytosol | 5.1.3.4 | 1580_._132_._peg_._1790 or 1580_._132_._peg_._378 | -
UTP:alpha-D-glucose-1-phosphate uridylyltransferase | UTP + Glucose-1-phosphate <-> PPi + UDP-glucose | cytosol | 2.7.7.9 | 1580_._132_._peg_._2133 | -
D-Galacturonate aldose-ketose-isomerase | D-Galacturonate <-> D-Tagaturonate | cytosol | 5.3.1.12 | 1580_._132_._peg_._195 or 1580_._132_._peg_._202 or 1580_._132_._peg_._218 | -
D-Mannonate:NAD+ 5-oxidoreductase | NAD + D-Mannonate <-> NADH + H+ + D-Fructuronate | cytosol | 1.1.1.57 | 1580_._132_._peg_._207 | -
D-glucuronate aldose-ketose-isomerase | Glucuronate <-> D-Fructuronate | cytosol | 5.3.1.12 | 1580_._132_._peg_._195 or 1580_._132_._peg_._202 or 1580_._132_._peg_._218 | -
L-Arabitol:NADP+ 1-oxidoreductase | NADP + L-Lyxitol <-> NADPH + H+ + L-Arabinose | cytosol | 1.1.1.21 | 1580_._132_._peg_._1609 or 1580_._132_._peg_._2285 or 1580_._132_._peg_._505 | -
L-Arabinose aldose-ketose-isomerase | L-Arabinose <-> L-Ribulose | cytosol | 5.3.1.4 | 1580_._132_._peg_._1789 or 1580_._132_._peg_._1896 | -
ATP:L-ribulose 5-phosphotransferase | ATP + L-Ribulose <-> ADP + H+ + L-ribulose-5-phosphate | cytosol | 2.7.1.16 | 1580_._132_._peg_._1791 | -
L-ribulose-5-phosphate 3-epimerase | L-ribulose-5-phosphate <-> L-Xylulose 5-phosphate | cytosol | 5.-.-.-, 5.1.3.1, 5.1.3.22 | 1580_._132_._peg_._1324 or 1580_._132_._peg_._1422 | -
D-mannonate hydro-lyase | D-Mannonate -> H2O + 2-keto-3-deoxygluconate | cytosol | 4.2.1.8 | 1580_._132_._peg_._206 or 1580_._132_._peg_._214 | -
2-Dehydro-3-deoxy-D-gluconate:NAD+ 5-oxidoreductase | NAD + 2-keto-3-deoxygluconate <-> NADH + H+ + 2,5-Diketo-3-deoxy-D-gluconate | cytosol | 1.1.1.125, 1.1.1.127 | (1580_._132_._peg_._309 or 1580_._132_._peg_._497) or (1580_._132_._peg_._309 or 1580_._132_._peg_._497) | -
L-xylulose 1-phosphate glycolaldehyde-lyase (glycerone-phosphate-forming) | L-Xylulose 1-phosphate <-> Glycerone-phosphate + Glycolaldehyde | cytosol | 4.1.2.19 | 1580_._132_._peg_._122 | -

Genes: 1580_._132_._peg_._2275, 1580_._132_._peg_._380, 1580_._132_._peg_._1790, 1580_._132_._peg_._378, 1580_._132_._peg_._1791, 1580_._132_._peg_._1473, 1580_._132_._peg_._1789, 1580_._132_._peg_._1896, 1580_._132_._peg_._2274, 1580_._132_._peg_._1439, 1580_._132_._peg_._2133, 1580_._132_._peg_._309, 1580_._132_._peg_._497, 1580_._132_._peg_._195, 1580_._132_._peg_._202, 1580_._132_._peg_._218, 1580_._132_._peg_._1324, 1580_._132_._peg_._1422, 1580_._132_._peg_._207, 1580_._132_._peg_._1609, 1580_._132_._peg_._2285, 1580_._132_._peg_._505, 1580_._132_._peg_._206, 1580_._132_._peg_._214, 1580_._132_._peg_._122